One subsystem of E. coli iJR904 (bioasp/meneco-pp), a genome-scale metabolic model of an organism or community that the file does not name: 4 reactions.
The model file names no subsystems; reactions are grouped by the subsystem or pathway that their identifiers have in BiGG, VMH, KEGG or MetaCyc, so a group may be only a fragment of its pathway.

1. CYTDt2rpp
   Cytidine [periplasm] + H+ [periplasm] ⇌ H+ [cytosol] + Cytidine [cytosol]

2. THMDt2rpp
   H+ [periplasm] + Thymidine C10H14N2O5 [periplasm] ⇌ Thymidine C10H14N2O5 [cytosol] + H+ [cytosol]

3. URAt2rpp
   H+ [periplasm] + Uracil [periplasm] ⇌ H+ [cytosol] + Uracil [cytosol]

4. URIt2rpp
   H+ [periplasm] + Uridine [periplasm] ⇌ H+ [cytosol] + Uridine [cytosol]

Subsystem: Transport, periplasmatic